A KEGG organism pathway
Organism: Escherichia coli O157:H7 Xuzhou21 (EHEC) (Prokaryotes > Bacteria > Enterobacteria > Escherichia)
The steps and any description are KEGG's general ones. This genome's genes are matched to them by orthology.

## Reaction sequence 1 (genes listed for only part of it)
1) UDP-N-acetyl-alpha-D-glucosamine => UDP-3-O-(3-hydroxytetradecanoyl)-N-acetylglucosamine. (3R)-3-Hydroxytetradecanoyl-[acyl-carrier protein] + UDP-N-acetyl-alpha-D-glucosamine <=> Acyl-carrier protein + UDP-3-O-(3-hydroxytetradecanoyl)-N-acetylglucosamine (R04567, EC 2.3.1.129). Catalysed by UDP-N-acetylglucosamine acyltransferase: CDCO157_0181.
2) UDP-3-O-(3-hydroxytetradecanoyl)-N-acetylglucosamine => UDP-3-O-(3-hydroxytetradecanoyl)-D-glucosamine. UDP-3-O-(3-hydroxytetradecanoyl)-N-acetylglucosamine + H2O <=> UDP-3-O-(3-hydroxytetradecanoyl)-D-glucosamine + Acetate (R04587, EC 3.5.1.108). Catalysed by UDP-3-O-[3-hydroxymyristoyl] N-acetylglucosamine deacetylase: lpxC (CDCO157_0099).
3) UDP-3-O-(3-hydroxytetradecanoyl)-D-glucosamine => UDP-2,3-bis(3-hydroxytetradecanoyl)glucosamine. UDP-3-O-(3-hydroxytetradecanoyl)-D-glucosamine + (3R)-3-Hydroxytetradecanoyl-[acyl-carrier protein] <=> UDP-2,3-bis(3-hydroxytetradecanoyl)glucosamine + Acyl-carrier protein (R04550, EC 2.3.1.191). Catalysed by UDP-3-O-[3-hydroxymyristoyl] glucosamine N-acyltransferase: lpxD (CDCO157_0179).
4) UDP-2,3-bis(3-hydroxytetradecanoyl)glucosamine => Lipid X. UDP-2,3-bis(3-hydroxytetradecanoyl)glucosamine + H2O <=> UMP + Lipid X (R04549, EC 3.6.1.54). Catalysed by UDP-2,3-diacylglucosamine hydrolase: CDCO157_0569.
5) UDP-2,3-bis(3-hydroxytetradecanoyl)glucosamine + Lipid X => Lipid A disaccharide. UDP-2,3-bis(3-hydroxytetradecanoyl)glucosamine + Lipid X <=> UDP + Lipid A disaccharide (R04606, EC 2.4.1.182). Catalysed by lipid-A-disaccharide synthase: lpxB (CDCO157_0182).
6) Lipid A disaccharide => 2,3,2'3'-Tetrakis(3-hydroxytetradecanoyl)-D-glucosaminyl-1,6-beta-D-glucosamine 1,4'-bisphosphate. ATP + Lipid A disaccharide <=> ADP + 2,3,2'3'-Tetrakis(3-hydroxytetradecanoyl)-D-glucosaminyl-1,6-beta-D-glucosamine 1,4'-bisphosphate (R04657, EC 2.7.1.130). Catalysed by tetraacyldisaccharide 4'-kinase: lpxK (CDCO157_0974).
7) 2,3,2'3'-Tetrakis(3-hydroxytetradecanoyl)-D-glucosaminyl-1,6-beta-D-glucosamine 1,4'-bisphosphate => 3-Deoxy-D-manno-octulosonyl-lipid IV(A). 2,3,2'3'-Tetrakis(3-hydroxytetradecanoyl)-D-glucosaminyl-1,6-beta-D-glucosamine 1,4'-bisphosphate + CMP-3-deoxy-D-manno-octulosonate <=> 3-Deoxy-D-manno-octulosonyl-lipid IV(A) + CMP (R04658, EC 2.4.99.12). Catalysed by 3-deoxy-D-manno-octulosonic-acid transferase: CDCO157_4245.
8) 3-Deoxy-D-manno-octulosonyl-lipid IV(A) => KDO2-lipid IVA. 3-Deoxy-D-manno-octulosonyl-lipid IV(A) + CMP-3-deoxy-D-manno-octulosonate <=> KDO2-lipid IVA + CMP (R05074, EC 2.4.99.13). Catalysed by 3-deoxy-D-manno-octulosonic-acid transferase: CDCO157_4245.
9) KDO2-lipid IVA => Lauroyl-KDO2-lipid IV(A). Reaction R05146. No gene is listed for this step.
10) Lauroyl-KDO2-lipid IV(A) => KDO2-lipid A. Reaction R05075. No gene is listed for this step.

## Further reactions
  1-Dephospho-KDO2-lipid A => 1-PEtN-KDO2-lipid A. Phosphatidylethanolamine + 1-Dephospho-KDO2-lipid A <=> Diacylglycerol + 1-PEtN-KDO2-lipid A (R12202, EC 2.7.8.43). Catalysed by lipid A ethanolaminephosphotransferase: CDCO157_1261, CDCO157_4781.
  4'-Dephosphorylated 1-PEtN-KDO-lipid A => H. pylori KDO-lipid A. 4'-Dephosphorylated 1-PEtN-KDO-lipid A + H2O <=> H. pylori KDO-lipid A + (R)-3-(Tetradecanoyloxy)hexadecanoic acid (R12204, EC 3.1.1.-). Catalysed by lipid A 3-O-deacylase: CDCO157_0794.
  Undecaprenyl phosphate alpha-L-Ara4N + 2,3,2'3'-Tetrakis(3-hydroxytetradecanoyl)-D-glucosaminyl-1,6-beta-D-glucosamine 1,4'-bisphosphate => Lipid IIA. Undecaprenyl phosphate alpha-L-Ara4N + 2,3,2'3'-Tetrakis(3-hydroxytetradecanoyl)-D-glucosaminyl-1,6-beta-D-glucosamine 1,4'-bisphosphate <=> Lipid IIA + di-trans,poly-cis-Undecaprenyl phosphate (R09773, EC 2.4.2.43). Catalysed by 4-amino-4-deoxy-L-arabinose transferase: arnT (CDCO157_2908).
  Lipid IIA => Lipid IIB. Palmitoylphosphatidylcholine + Lipid IIA <=> 2-Acyl-sn-glycero-3-phosphocholine + Lipid IIB (R12206, EC 2.3.1.251). Catalysed by lipid IVA palmitoyltransferase: pagP (CDCO157_0648).
  2,3,2'3'-Tetrakis(3-hydroxytetradecanoyl)-D-glucosaminyl-1,6-beta-D-glucosamine 1,4'-bisphosphate => Lipid IVB. Palmitoylphosphatidylcholine + 2,3,2'3'-Tetrakis(3-hydroxytetradecanoyl)-D-glucosaminyl-1,6-beta-D-glucosamine 1,4'-bisphosphate <=> 2-Acyl-sn-glycero-3-phosphocholine + Lipid IVB (R12187, EC 2.3.1.251). Catalysed by lipid IVA palmitoyltransferase: pagP.
  Undecaprenyl phosphate alpha-L-Ara4N + Lipid IVB => Lipid IIB. Undecaprenyl phosphate alpha-L-Ara4N + Lipid IVB <=> Lipid IIB + di-trans,poly-cis-Undecaprenyl phosphate (R12207, EC 2.4.2.43). Catalysed by 4-amino-4-deoxy-L-arabinose transferase: arnT.
  Deacyl-lipid IVA => Deacyl-lipid IVB. Palmitoylphosphatidylcholine + Deacyl-lipid IVA <=> 2-Acyl-sn-glycero-3-phosphocholine + Deacyl-lipid IVB (R12200, EC 2.3.1.251). Catalysed by lipid IVA palmitoyltransferase: pagP.
  Undecaprenyl phosphate alpha-L-Ara4N + KDO2-lipid A => alpha-Kdo-(2->4)-alpha-Kdo-(2->6)-[4-P-L-Ara4N]-lipid A. KDO2-lipid A + Undecaprenyl phosphate alpha-L-Ara4N <=> alpha-Kdo-(2->4)-alpha-Kdo-(2->6)-[4-P-L-Ara4N]-lipid A + di-trans,poly-cis-Undecaprenyl phosphate (R09781, EC 2.4.2.43). Catalysed by 4-amino-4-deoxy-L-arabinose transferase: arnT.
  KDO2-lipid A => KDO2-lipid A 1-diphosphate. di-trans,poly-cis-Undecaprenyl diphosphate + KDO2-lipid A <=> di-trans,poly-cis-Undecaprenyl phosphate + KDO2-lipid A 1-diphosphate (R11186, EC 2.7.4.29). Catalysed by Kdo2-lipid A phosphotransferase: CDCO157_2829.
  KDO2-lipid A => PEtN-KDO2-lipid A. Phosphatidylethanolamine + KDO2-lipid A <=> 1,2-Diacyl-sn-glycerol + PEtN-KDO2-lipid A (R11204, EC 2.7.8.42). Catalysed by KDO II ethanolaminephosphotransferase: CDCO157_4163.
  KDO2-lipid A => KDO2-lipid A 1-(2-aminoethyl diphosphate). Phosphatidylethanolamine + KDO2-lipid A <=> Diacylglycerol + KDO2-lipid A 1-(2-aminoethyl diphosphate) (R11555, EC 2.7.8.43). Catalysed by lipid A ethanolaminephosphotransferase: CDCO157_1261, CDCO157_4781.
  KDO2-lipid A 1-(2-aminoethyl diphosphate) => KDO2-lipid A 1,4'-bis(2-aminoethyl diphosphate). Phosphatidylethanolamine + KDO2-lipid A 1-(2-aminoethyl diphosphate) <=> Diacylglycerol + KDO2-lipid A 1,4'-bis(2-aminoethyl diphosphate) (R11557, EC 2.7.8.43). Catalysed by lipid A ethanolaminephosphotransferase: CDCO157_1261, CDCO157_4781.
  KDO2-lipid A => 3'-O-Deacylated KDO2-lipid A. KDO2-lipid A + H2O <=> 3'-O-Deacylated KDO2-lipid A + (R)-3-(Tetradecanoyloxy)tetradecanoic acid (R12196, EC 3.1.1.-). Catalysed by lipid A 3-O-deacylase: CDCO157_0794.
  KDO2-lipid A => C16-KDO2-lipid A. Palmitoylphosphatidylcholine + KDO2-lipid A <=> 2-Acyl-sn-glycero-3-phosphocholine + C16-KDO2-lipid A (R12211, EC 2.3.1.251). Catalysed by lipid IVA palmitoyltransferase: pagP.
  3-Deoxy-D-manno-octulosonyl-lipid IV(A) + CMP-3-deoxy-D-manno-octulosonate <=> Di[3-deoxy-D-manno-octulosonyl]-lipid IV(A) + CMP (R06285, EC 2.4.99.13). Catalysed by 3-deoxy-D-manno-octulosonic-acid transferase: CDCO157_4245.

## Other genes on the map
  CDCO157_1367: lipid
  CDCO157_2400: lipid
  msbB (CDCO157_A0085): lipid
  CDCO157_3022: lipid
  CDCO157_4236: ADP-heptose:LPS heptosyl transferase I [K02841; EC 2.4.99.23]
  CDCO157_4235: ADP-heptose:LPS heptosyltransferase II [K02843; EC 2.4.99.24]
  CDCO157_4242: RfaP [K02848; EC 2.7.1.235]
  CDCO157_4624: hypothetical protein [K19353; EC 2.7.8.-]
  CDCO157_4244: lipopolysaccharide core biosynthesis protein [K02849; EC 2.4.99.25]
  CDCO157_A0083: RfbU-like protein [K23160]
  CDCO157_4230: putative glycosyl transferase [K19354; EC 2.4.1.-]
  CDCO157_4240: lipopolysaccharide core biosynthesis protein [K02850; EC 2.7.1.-]
  CDCO157_4243: glucosyltransferase I [K02844; EC 2.4.1.-]
  CDCO157_4241: UDP-D-galactose:(glucosyl)lipopolysaccharide-alpha-1,3-D-galactosyltransferase [K03275; EC 2.4.1.-]
  CDCO157_4239: putative UDP-glucose:(galactosyl) LPS alpha1,2-glucosyltransferase [K03279; EC 2.4.1.58]
  CDCO157_4238: lipopolysaccharide 1,2-N-acetylglucosaminetransferase [K00713; EC 2.4.1.-]
  CDCO157_4237: lipid A-core:surface polymer ligase [K02847; EC 2.4.99.26]

This pathway is Lipopolysaccharide biosynthesis - Escherichia coli O157:H7 Xuzhou21 (EHEC).
KEGG pathway elx00540
Class: Metabolism > Glycan biosynthesis and metabolism

Lipopolysaccharide (LPS) is the major component of the outer membrane of Gram-negative bacteria consisting of three domains: a hydrophobic anchor called lipid A, a non-repeating core oligosaccharide (OS) and a repetitive glycan polymer called O-antigen or O-polysaccharide (O-PS). The enzymes for the biosynthesis of lipid A are well conserved among Gram-negative bacterial species. The core OS connecting lipid A with O-antigen is divided into inner and outer parts. Five core types, K-12 and R1-R4, are identified in Escherichia coli, with the common inner part composed of Kdo (ketodeoxyoctulosonic acid) and Hep (heptose) residues and the outer part made of various sugar residues. O-antigen is the most variable part used for serotyping of pathogenic Escherichia coli, where about 170 types are known. All three domains are involved in toxicity, pathogenicity, antimicrobial resistance and other activities.

## Modules complete in this genome
  KDO2-lipid A biosynthesis, Raetz pathway, LpxL-LpxM type (M00060)
